D-Glutamine and D-glutamate metabolism in Propionibacterium acidipropionici (strain ATCC 4875 / DSM 20272 / JCM 6432 / NBRC 12425 / NCIMB 8070)
Subsystem of Path2Models BMID000000142179, a genome-scale metabolic model of Propionibacterium acidipropionici (strain ATCC 4875 / DSM 20272 / JCM 6432 / NBRC 12425 / NCIMB 8070). It holds 6 reactions and 8 genes.
The model assigns no subsystems; reactions are grouped by the KEGG pathway of their KEGG reaction, so a group may be only a fragment of its pathway. Arrows are two-way because the pipeline did not curate directions.

reaction | equation | compartment | EC | gene rule | PMID
MNXR5205_i: UDP-N-acetylmuramoyl-L-alanine:D-glutamate ligase(ADP-forming) | H(+) + ADP + phosphate + UDP-N-acetylmuramoyl-L-alanyl-D-glutamate(4-) <-> UDP-N-acetylmuramoyl-L-alaninate(3-) + ATP + D-glutamate | intracellular | 6.3.2.9 | PACID_12830 | -
MNXR31606_i: glutamate racemase | L-glutamate <-> D-glutamate | intracellular | 5.1.1.3 | PACID_23860 | -
MNXR55986_i: UDP-N-acetylmuramate:L-alanine ligase (ADP-forming) | H(+) + UDP-N-acetylmuramoyl-L-alaninate(3-) + ADP + phosphate <-> ATP + L-alanine zwitterion + UDP-N-acetyl-alpha-D-muramate | intracellular | 6.3.2.8 | PACID_12860 | -
MNXR32746_i: L-Glutamine amidohydrolase | H2O + L-glutamine zwitterion <-> NH4(+) + L-glutamate | intracellular | 1.4.1.13, 1.4.7.1, 3.5.1.2, 3.5.1.38, 4.3.3.6, 6.3.5.4, 6.3.5.5 | PACID_11930 or PACID_12010 | -
MNXR33333_i: L-Glutamate:NADP+ oxidoreductase (deaminating) | H2O + NADP(+) + L-glutamate <-> H(+) + NH4(+) + 2-oxoglutarate + NADPH | intracellular | 1.4.1.13, 1.4.1.2, 1.4.1.3, 1.4.1.4 | PACID_22010 or PACID_18200 or PACID_18210 | -
MNXR32818_i: L-glutamate:NAD+ oxidoreductase (deaminating) | H2O + NAD(+) + L-glutamate <-> H(+) + NADH(2-) + NH4(+) + 2-oxoglutarate | intracellular | 1.4.1.2, 1.4.1.3, 1.4.1.4 | PACID_22010 or PACID_18200 or PACID_18210 | -